One subsystem of AGORA2 Ruminococcus obeum A2 162, a genome-scale metabolic model of Ruminococcus obeum A2 162, version 2.01: 89 reactions and 12 genes.

- H+ + Malonyl-[acyl-carrier protein] + Octanoyl-ACP (n-C8:0ACP) => 3-Oxodecanoyl-[acyl-carrier protein] + acyl carrier protein + CO2 in the cytosol. 3-oxoacyl-[acyl-carrier-protein] synthase (n-C10:0) (EC 2.3.1.41), encoded by 657314.3.peg.57 and 657314.3.peg.63. MetaNetX MNXR81380.
- 3-Oxodecanoyl-[acyl-carrier protein] + H+ + NADPH <=> (R)-3-Hydroxydecanoyl-[acyl-carrier protein] + NADP+ in the cytosol. 3-oxoacyl-[acyl-carrier-protein] reductase (n-C10:0) (EC 1.1.1.100), encoded by 657314.3.peg.3182 or 657314.3.peg.3301 or 657314.3.peg.3316 or 657314.3.peg.507 or 657314.3.peg.62. MetaNetX MNXR68183.
- (R)-3-Hydroxydecanoyl-[acyl-carrier protein] => H2O + trans-Dec-2-enoyl-[acyl-carrier protein] in the cytosol. 3-hydroxyacyl-[acyl-carrier-protein] dehydratase (n-C10:0) (EC 4.2.1.59), encoded by 657314.3.peg.65. MetaNetX MNXR68167.
- 10-methyl-undecanoyl-ACP + H+ + Malonyl-[acyl-carrier protein] => 12-methyl-3-oxo-tridecanoyl-ACP + acyl carrier protein + CO2 in the cytosol. 10-methyl-undecanoyl-ACPmalonyl-[acyl-carrier-protein] C-acyltransferase (decarboxylating) (EC 2.3.1.41), encoded by 657314.3.peg.57 and 657314.3.peg.63. MetaNetX MNXR47572.
- 12-methyl-3-oxo-tridecanoyl-ACP + H+ + NADPH <=> 12-methyl-3-hydroxy-tridecanoyl-ACP + NADP+ in the cytosol. 12-methyl-3-oxo-tridecanoyl-ACPNADP+ oxidoreductase (EC 1.1.1.100), encoded by 657314.3.peg.3182 or 657314.3.peg.3301 or 657314.3.peg.3316 or 657314.3.peg.507 or 657314.3.peg.62. MetaNetX MNXR27700.
- 12-methyl-3-hydroxy-tridecanoyl-ACP => 12-methyl-trans-tridec-2-enoyl-ACP + H2O in the cytosol. 12-methyl-3-hydroxy-tridecanoyl-ACP hydro-lyase (EC 4.2.1.59), encoded by 657314.3.peg.65. MetaNetX MNXR27701.
- 10-methyl-dodecanoyl-ACP + H+ + Malonyl-[acyl-carrier protein] => 12-methyl-3-oxo-tetra-decanoyl-ACP + acyl carrier protein + CO2 in the cytosol. 10-methyl-dodecanoyl-ACPmalonyl-[acyl-carrier-protein] C-acyltransferase (decarboxylating) (EC 2.3.1.41), encoded by 657314.3.peg.57 and 657314.3.peg.63. MetaNetX MNXR47558.
- 12-methyl-3-oxo-tetra-decanoyl-ACP + H+ + NADPH <=> 12-methyl-3-hydroxy-tetra-decanoyl-ACP + NADP+ in the cytosol. 12-methyl-3-oxo-tetra-decanoyl-ACPNADP+ oxidoreductase (EC 1.1.1.100), encoded by 657314.3.peg.3182 or 657314.3.peg.3301 or 657314.3.peg.3316 or 657314.3.peg.507 or 657314.3.peg.62. MetaNetX MNXR27650.
- 12-methyl-3-hydroxy-tetra-decanoyl-ACP => 12-methyl-trans-tetra-dec-2-enoyl-ACP + H2O in the cytosol. 12-methyl-3-hydroxy-tetra-decanoyl-ACP hydro-lyase (EC 4.2.1.59), encoded by 657314.3.peg.65. MetaNetX MNXR27651.
- 11-methyl-dodecanoyl-ACP + H+ + Malonyl-[acyl-carrier protein] => 13-methyl-3-oxo-tetra-decanoyl-ACP + acyl carrier protein + CO2 in the cytosol. 11-methyl-dodecanoyl-ACPmalonyl-[acyl-carrier-protein] C-acyltransferase (decarboxylating) (EC 2.3.1.41), encoded by 657314.3.peg.57 and 657314.3.peg.63. MetaNetX MNXR47565.
- 13-methyl-3-oxo-tetra-decanoyl-ACP + H+ + NADPH <=> 13-methyl-3-hydroxy-tetra-decanoyl-ACP + NADP+ in the cytosol. 13-methyl-3-oxo-tetra-decanoyl-ACPNADP+ oxidoreductase (EC 1.1.1.100), encoded by 657314.3.peg.3182 or 657314.3.peg.3301 or 657314.3.peg.3316 or 657314.3.peg.507 or 657314.3.peg.62. MetaNetX MNXR27675.
- 13-methyl-3-hydroxy-tetra-decanoyl-ACP => 13-methyl-trans-tetra-dec-2-enoyl-ACP + H2O in the cytosol. 13-methyl-3-hydroxy-tetra-decanoyl-ACP hydro-lyase (EC 4.2.1.59), encoded by 657314.3.peg.65. MetaNetX MNXR27676.
- Decanoyl-ACP (n-C10:0ACP) + H+ + Malonyl-[acyl-carrier protein] => 3-Oxododecanoyl-[acyl-carrier protein] + acyl carrier protein + CO2 in the cytosol. 3-oxoacyl-[acyl-carrier-protein] synthase (n-C12:0) (EC 2.3.1.41), encoded by 657314.3.peg.57 and 657314.3.peg.63. MetaNetX MNXR81381.
- 3-Oxododecanoyl-[acyl-carrier protein] + H+ + NADPH <=> (R)-3-Hydroxydodecanoyl-[acyl-carrier protein] + NADP+ in the cytosol. 3-oxoacyl-[acyl-carrier-protein] reductase (n-C12:0) (EC 1.1.1.100), encoded by 657314.3.peg.3182 or 657314.3.peg.3301 or 657314.3.peg.3316 or 657314.3.peg.507 or 657314.3.peg.62. MetaNetX MNXR68184.
- (R)-3-Hydroxydodecanoyl-[acyl-carrier protein] => H2O + trans-Dodec-2-enoyl-[acyl-carrier protein] in the cytosol. 3-hydroxyacyl-[acyl-carrier-protein] dehydratase (n-C12:0) (EC 4.2.1.59), encoded by 657314.3.peg.65. MetaNetX MNXR68168.
- 12-methyl-tridecanoyl-ACP + H+ + Malonyl-[acyl-carrier protein] => 14-methyl-3-oxo-pentadecanoyl-ACP + acyl carrier protein + CO2 in the cytosol. 12-methyl-tridecanoyl-ACPmalonyl-[acyl-carrier-protein] C-acyltransferase (decarboxylating) (EC 2.3.1.41), encoded by 657314.3.peg.57 and 657314.3.peg.63. MetaNetX MNXR47573.
- 14-methyl-3-oxo-pentadecanoyl-ACP + H+ + NADPH <=> 14-methyl-3-hydroxy-pentadecanoyl-ACP + NADP+ in the cytosol. 14-methyl-3-oxo-pentadecanoyl-ACPNADP+ oxidoreductase (EC 1.1.1.100), encoded by 657314.3.peg.3182 or 657314.3.peg.3301 or 657314.3.peg.3316 or 657314.3.peg.507 or 657314.3.peg.62. MetaNetX MNXR27704.
- 14-methyl-3-hydroxy-pentadecanoyl-ACP => 14-methyl-trans-pentadec-2-enoyl-ACP + H2O in the cytosol. 14-methyl-3-hydroxy-pentadecanoyl-ACP hydro-lyase (EC 4.2.1.59), encoded by 657314.3.peg.65. MetaNetX MNXR27705.
- 12-methyl-tetra-decanoyl-ACP + H+ + Malonyl-[acyl-carrier protein] => 14-methyl-3-oxo-hexa-decanoyl-ACP + acyl carrier protein + CO2 in the cytosol. 12-methyl-tetra-decanoyl-ACPmalonyl-[acyl-carrier-protein] C-acyltransferase (decarboxylating) (EC 2.3.1.41), encoded by 657314.3.peg.57 and 657314.3.peg.63. MetaNetX MNXR47559.
- 14-methyl-3-oxo-hexa-decanoyl-ACP + H+ + NADPH <=> 14-methyl-3-hydroxy-hexa-decanoyl-ACP + NADP+ in the cytosol. 14-methyl-3-oxo-hexa-decanoyl-ACPNADP+ oxidoreductase (EC 1.1.1.100), encoded by 657314.3.peg.3182 or 657314.3.peg.3301 or 657314.3.peg.3316 or 657314.3.peg.507 or 657314.3.peg.62. MetaNetX MNXR27654.
- 14-methyl-3-hydroxy-hexa-decanoyl-ACP => 14-methyl-trans-hexa-dec-2-enoyl-ACP + H2O in the cytosol. 14-methyl-3-hydroxy-hexa-decanoyl-ACP hydro-lyase (EC 4.2.1.59), encoded by 657314.3.peg.65. MetaNetX MNXR27655.
- 13-methyl-tetra-decanoyl-ACP + H+ + Malonyl-[acyl-carrier protein] => 15-methyl-3-oxo-hexa-decanoyl-ACP + acyl carrier protein + CO2 in the cytosol. 13-methyl-tetra-decanoyl-ACPmalonyl-[acyl-carrier-protein] C-acyltransferase (decarboxylating) (EC 2.3.1.41), encoded by 657314.3.peg.57 and 657314.3.peg.63. MetaNetX MNXR47566.
- 15-methyl-3-oxo-hexa-decanoyl-ACP + H+ + NADPH <=> 15-methyl-3-hydroxy-hexa-decanoyl-ACP + NADP+ in the cytosol. 15-methyl-3-oxo-hexa-decanoyl-ACPNADP+ oxidoreductase (EC 1.1.1.100), encoded by 657314.3.peg.3182 or 657314.3.peg.3301 or 657314.3.peg.3316 or 657314.3.peg.507 or 657314.3.peg.62. MetaNetX MNXR27679.
- 15-methyl-3-hydroxy-hexa-decanoyl-ACP => 15-methyl-trans-hexa-dec-2-enoyl-ACP + H2O in the cytosol. 15-methyl-3-hydroxy-hexa-decanoyl-ACP hydro-lyase (EC 4.2.1.59), encoded by 657314.3.peg.65. MetaNetX MNXR27680.
- Dodecanoyl-ACP (n-C12:0ACP) + H+ + Malonyl-[acyl-carrier protein] => 3-Oxotetradecanoyl-[acyl-carrier protein] + acyl carrier protein + CO2 in the cytosol. 3-oxoacyl-[acyl-carrier-protein] synthase (n-C14:0) (EC 2.3.1.41), encoded by 657314.3.peg.57 and 657314.3.peg.63. MetaNetX MNXR81382.
- 3-Oxotetradecanoyl-[acyl-carrier protein] + H+ + NADPH <=> (R)-3-Hydroxytetradecanoyl-[acyl-carrier protein] + NADP+ in the cytosol. 3-oxoacyl-[acyl-carrier-protein] reductase (n-C14:0) (EC 1.1.1.100), encoded by 657314.3.peg.3182 or 657314.3.peg.3301 or 657314.3.peg.3316 or 657314.3.peg.507 or 657314.3.peg.62. MetaNetX MNXR68185.
- (R)-3-Hydroxytetradecanoyl-[acyl-carrier protein] => H2O + trans-Tetradec-2-enoyl-[acyl-carrier protein] in the cytosol. 3-hydroxyacyl-[acyl-carrier-protein] dehydratase (n-C14:0) (EC 4.2.1.59), encoded by 657314.3.peg.65. MetaNetX MNXR68170.
- H+ + Malonyl-[acyl-carrier protein] + Myristoyl-ACP (n-C14:0ACP) => 3-Oxohexadecanoyl-[acyl-carrier protein] + acyl carrier protein + CO2 in the cytosol. 3-oxoacyl-[acyl-carrier-protein] synthase (n-C16:0) (EC 2.3.1.41), encoded by 657314.3.peg.57 and 657314.3.peg.63. MetaNetX MNXR81383.
- 3-Oxohexadecanoyl-[acyl-carrier protein] + H+ + NADPH <=> R-3-hydroxypalmitoyl-[acyl-carrier protein] + NADP+ in the cytosol. 3-oxoacyl-[acyl-carrier-protein] reductase (n-C16:0) (EC 1.1.1.100), encoded by 657314.3.peg.3182 or 657314.3.peg.3301 or 657314.3.peg.3316 or 657314.3.peg.507 or 657314.3.peg.62. MetaNetX MNXR68186.
- R-3-hydroxypalmitoyl-[acyl-carrier protein] => H2O + trans-Hexadec-2-enoyl-[acyl-carrier protein] in the cytosol. 3-hydroxyacyl-[acyl-carrier-protein] dehydratase (n-C16:0) (EC 4.2.1.59), encoded by 657314.3.peg.65. MetaNetX MNXR68172.
- H+ + Malonyl-[acyl-carrier protein] + Palmitoyl-ACP (n-C16:0ACP) => 3-Oxooctadecanoyl-[acyl-carrier protein] + acyl carrier protein + CO2 in the cytosol. 3-oxoacyl-[acyl-carrier-protein] synthase (n-C18:0) (EC 2.3.1.41), encoded by 657314.3.peg.57 and 657314.3.peg.63. MetaNetX MNXR79893.
- 3-Oxooctadecanoyl-[acyl-carrier protein] + H+ + NADPH <=> (R)-3-Hydroxyoctadecanoyl-[acyl-carrier protein] + NADP+ in the cytosol. 3-oxoacyl-[acyl-carrier-protein] reductase (n-C18:0) (EC 1.1.1.100), encoded by 657314.3.peg.3182 or 657314.3.peg.3301 or 657314.3.peg.3316 or 657314.3.peg.507 or 657314.3.peg.62. MetaNetX MNXR27735.
- (R)-3-Hydroxyoctadecanoyl-[acyl-carrier protein] => H2O + trans-octadec-2-enoyl-[acyl-carrier protein] in the cytosol. 3-hydroxyacyl-[acyl-carrier-protein] dehydratase (n-C18:0) (EC 4.2.1.59), encoded by 657314.3.peg.65. MetaNetX MNXR27736.
- 2-methylpropionyl-ACP,isobutyryl-ACP + H+ + Malonyl-[acyl-carrier protein] => 4-methyl-3-oxo-pentanoyl-ACP + acyl carrier protein + CO2 in the cytosol. 2-methylpropionyl-ACPmalonyl-[acyl-carrier-protein] C-acyltransferase (decarboxylating) (EC 2.3.1.41), encoded by 657314.3.peg.57 and 657314.3.peg.63. MetaNetX MNXR47568.
- 4-methyl-3-oxo-pentanoyl-ACP + H+ + NADPH <=> 4-methyl-3-hydroxy-pentanoyl-ACP + NADP+ in the cytosol. 4-methyl-3-oxo-pentanoyl-ACPNADP+ oxidoreductase (EC 1.1.1.100), encoded by 657314.3.peg.3182 or 657314.3.peg.3301 or 657314.3.peg.3316 or 657314.3.peg.507 or 657314.3.peg.62. MetaNetX MNXR27684.
- 4-methyl-3-hydroxy-pentanoyl-ACP => 4-methyl-trans-pent-2-enoyl-ACP + H2O in the cytosol. 4-methyl-3-hydroxy-pentanoyl-ACP hydro-lyase (EC 4.2.1.59), encoded by 657314.3.peg.65. MetaNetX MNXR27685.
- 3-methylbutanoyl-ACP,isovaleryl-ACP + H+ + Malonyl-[acyl-carrier protein] => 5-methyl-3-oxo-hexanoyl-ACP + acyl carrier protein + CO2 in the cytosol. 3-methylbutanoyl-ACPmalonyl-[acyl-carrier-protein] C-acyltransferase (decarboxylating) (EC 2.3.1.41), encoded by 657314.3.peg.57 and 657314.3.peg.63. MetaNetX MNXR47561.
- 5-methyl-3-oxo-hexanoyl-ACP + H+ + NADPH <=> 5-methyl-3-hydroxy-hexanoyl-ACP + NADP+ in the cytosol. 5-methyl-3-oxo-hexanoyl-ACPNADP+ oxidoreductase (EC 1.1.1.100), encoded by 657314.3.peg.3182 or 657314.3.peg.3301 or 657314.3.peg.3316 or 657314.3.peg.507 or 657314.3.peg.62. MetaNetX MNXR27659.
- 5-methyl-3-hydroxy-hexanoyl-ACP => 5-methyl-trans-hex-2-enoyl-ACP + H2O in the cytosol. 5-methyl-3-hydroxy-hexanoyl-ACP hydro-lyase (EC 4.2.1.59), encoded by 657314.3.peg.65. MetaNetX MNXR27660.
- 2-methylbutanoyl-ACP,2-methylbutyryl-ACP + H+ + Malonyl-[acyl-carrier protein] => 4-methyl-3-oxo-hexanoyl-ACP + acyl carrier protein + CO2 in the cytosol. 4-methyl-3-oxo-hexanoyl-ACPmalonyl-[acyl-carrier-protein] C-acyltransferase (decarboxylating) (EC 2.3.1.41), encoded by 657314.3.peg.57 and 657314.3.peg.63. MetaNetX MNXR47554.
- 4-methyl-3-oxo-hexanoyl-ACP + H+ + NADPH <=> 4-methyl-3-hydroxy-hexanoyl-ACP + NADP+ in the cytosol. 4-methyl-3-oxo-hexanoyl-ACPNADP+ oxidoreductase (EC 1.1.1.100), encoded by 657314.3.peg.3182 or 657314.3.peg.3301 or 657314.3.peg.3316 or 657314.3.peg.507 or 657314.3.peg.62. MetaNetX MNXR27634.
- 4-methyl-3-hydroxy-hexanoyl-ACP => 4-methyl-trans-hex-2-enoyl-ACP + H2O in the cytosol. 4-methyl-3-hydroxy-hexanoyl-ACP hydro-lyase (EC 4.2.1.59), encoded by 657314.3.peg.65. MetaNetX MNXR27635.
- 4-methyl-pentanoyl-ACP + H+ + Malonyl-[acyl-carrier protein] => 6-methyl-3-oxo-heptanoyl-ACP + acyl carrier protein + CO2 in the cytosol. 4-methyl-pentanoyl-ACPmalonyl-[acyl-carrier-protein] C-acyltransferase (decarboxylating) (EC 2.3.1.41), encoded by 657314.3.peg.57 and 657314.3.peg.63. MetaNetX MNXR47569.
- 6-methyl-3-oxo-heptanoyl-ACP + H+ + NADPH <=> 6-methyl-3-hydroxy-heptanoyl-ACP + NADP+ in the cytosol. 6-methyl-3-oxo-heptanoyl-ACPNADP+ oxidoreductase (EC 1.1.1.100), encoded by 657314.3.peg.3182 or 657314.3.peg.3301 or 657314.3.peg.3316 or 657314.3.peg.507 or 657314.3.peg.62. MetaNetX MNXR27688.
- 6-methyl-3-hydroxy-heptanoyl-ACP => 6-methyl-trans-hept-2-enoyl-ACP + H2O in the cytosol. 6-methyl-3-hydroxy-heptanoyl-ACP hydro-lyase (EC 4.2.1.59), encoded by 657314.3.peg.65. MetaNetX MNXR27689.
- 4-methyl-hexanoyl-ACP + H+ + Malonyl-[acyl-carrier protein] => 6-methyl-3-oxo-octanoyl-ACP + acyl carrier protein + CO2 in the cytosol. 4-methyl-hexanoyl-ACPmalonyl-[acyl-carrier-protein] C-acyltransferase (decarboxylating) (EC 2.3.1.41), encoded by 657314.3.peg.57 and 657314.3.peg.63. MetaNetX MNXR47555.
- 6-methyl-3-oxo-octanoyl-ACP + H+ + NADPH <=> 6-methyl-3-hydroxy-octanoyl-ACP + NADP+ in the cytosol. 6-methyl-3-oxo-octanoyl-ACPNADP+ oxidoreductase (EC 1.1.1.100), encoded by 657314.3.peg.3182 or 657314.3.peg.3301 or 657314.3.peg.3316 or 657314.3.peg.507 or 657314.3.peg.62. MetaNetX MNXR27638.
- 6-methyl-3-hydroxy-octanoyl-ACP => 6-methyl-trans-oct-2-enoyl-ACP + H2O in the cytosol. 6-methyl-3-hydroxy-octanoyl-ACP hydro-lyase (EC 4.2.1.59), encoded by 657314.3.peg.65. MetaNetX MNXR27639.
- 5-methyl-hexanoyl-ACP + H+ + Malonyl-[acyl-carrier protein] => 7-methyl-3-oxo-octanoyl-ACP + acyl carrier protein + CO2 in the cytosol. 5-methyl-hexanoyl-ACPmalonyl-[acyl-carrier-protein] C-acyltransferase (decarboxylating) (EC 2.3.1.41), encoded by 657314.3.peg.57 and 657314.3.peg.63. MetaNetX MNXR47562.
- 7-methyl-3-oxo-octanoyl-ACP + H+ + NADPH <=> 7-methyl-3-hydroxy-octanoyl-ACP + NADP+ in the cytosol. 7-methyl-3-oxo-octanoyl-ACPNADP+ oxidoreductase (EC 1.1.1.100), encoded by 657314.3.peg.3182 or 657314.3.peg.3301 or 657314.3.peg.3316 or 657314.3.peg.507 or 657314.3.peg.62. MetaNetX MNXR27663.
- 7-methyl-3-hydroxy-octanoyl-ACP => 7-methyl-trans-oct-2-enoyl-ACP + H2O in the cytosol. 7-methyl-3-hydroxy-octanoyl-ACP hydro-lyase (EC 4.2.1.59), encoded by 657314.3.peg.65. MetaNetX MNXR27664.
- Butyryl-ACP (n-C4:0ACP) + H+ + Malonyl-[acyl-carrier protein] => 3-Oxohexanoyl-[acyl-carrier protein] + acyl carrier protein + CO2 in the cytosol. 3-oxoacyl-[acyl-carrier-protein] synthase (n-C6:0) (EC 2.3.1.41), encoded by 657314.3.peg.57 and 657314.3.peg.63. MetaNetX MNXR81385.
- 3-Oxohexanoyl-[acyl-carrier protein] + H+ + NADPH <=> (R)-3-Hydroxyhexanoyl-[acyl-carrier protein] + NADP+ in the cytosol. 3-oxoacyl-[acyl-carrier-protein] reductase (n-C6:0) (EC 1.1.1.100), encoded by 657314.3.peg.3182 or 657314.3.peg.3301 or 657314.3.peg.3316 or 657314.3.peg.507 or 657314.3.peg.62. MetaNetX MNXR68190.
- (R)-3-Hydroxyhexanoyl-[acyl-carrier protein] => H2O + trans-Hex-2-enoyl-[acyl-carrier protein] in the cytosol. 3-hydroxyacyl-[acyl-carrier-protein] dehydratase (n-C6:0) (EC 4.2.1.59), encoded by 657314.3.peg.65. MetaNetX MNXR68177.
- 6-methyl-heptanoyl-ACP + H+ + Malonyl-[acyl-carrier protein] => 8-methyl-3-oxo-nonanoyl-ACP + acyl carrier protein + CO2 in the cytosol. 6-methyl-heptanoyl-ACPmalonyl-[acyl-carrier-protein] C-acyltransferase (decarboxylating) (EC 2.3.1.41), encoded by 657314.3.peg.57 and 657314.3.peg.63. MetaNetX MNXR47570.
- 8-methyl-3-oxo-nonanoyl-ACP + H+ + NADPH <=> 8-methyl-3-hydroxy-nonanoyl-ACP + NADP+ in the cytosol. 8-methyl-3-oxo-nonanoyl-ACPNADP+ oxidoreductase (EC 1.1.1.100), encoded by 657314.3.peg.3182 or 657314.3.peg.3301 or 657314.3.peg.3316 or 657314.3.peg.507 or 657314.3.peg.62. MetaNetX MNXR27692.
- 8-methyl-3-hydroxy-nonanoyl-ACP => 8-methyl-trans-non-2-enoyl-ACP + H2O in the cytosol. 8-methyl-3-hydroxy-nonanoyl-ACP hydro-lyase (EC 4.2.1.59), encoded by 657314.3.peg.65. MetaNetX MNXR27693.
- 6-methyl-octanoyl-ACP + H+ + Malonyl-[acyl-carrier protein] => 8-methyl-3-oxo-decanoyl-ACP + acyl carrier protein + CO2 in the cytosol. 6-methyl-octanoyl-ACPmalonyl-[acyl-carrier-protein] C-acyltransferase (decarboxylating) (EC 2.3.1.41), encoded by 657314.3.peg.57 and 657314.3.peg.63. MetaNetX MNXR47556.
- 8-methyl-3-oxo-decanoyl-ACP + H+ + NADPH <=> 8-methyl-3-hydroxy-decanoyl-ACP + NADP+ in the cytosol. 8-methyl-3-oxo-decanoyl-ACPNADP+ oxidoreductase (EC 1.1.1.100), encoded by 657314.3.peg.3182 or 657314.3.peg.3301 or 657314.3.peg.3316 or 657314.3.peg.507 or 657314.3.peg.62. MetaNetX MNXR27642.
- 8-methyl-3-hydroxy-decanoyl-ACP => 8-methyl-trans-dec-2-enoyl-ACP + H2O in the cytosol. 8-methyl-3-hydroxy-decanoyl-ACP hydro-lyase (EC 4.2.1.59), encoded by 657314.3.peg.65. MetaNetX MNXR27643.
- 7-methyl-octanoyl-ACP + H+ + Malonyl-[acyl-carrier protein] => 9-methyl-3-oxo-decanoyl-ACP + acyl carrier protein + CO2 in the cytosol. 7-methyl-octanoyl-ACPmalonyl-[acyl-carrier-protein] C-acyltransferase (decarboxylating) (EC 2.3.1.41), encoded by 657314.3.peg.57 and 657314.3.peg.63. MetaNetX MNXR47563.
- 9-methyl-3-oxo-decanoyl-ACP + H+ + NADPH <=> 9-methyl-3-hydroxy-decanoyl-ACP + NADP+ in the cytosol. 9-methyl-3-oxo-decanoyl-ACPNADP+ oxidoreductase (EC 1.1.1.100), encoded by 657314.3.peg.3182 or 657314.3.peg.3301 or 657314.3.peg.3316 or 657314.3.peg.507 or 657314.3.peg.62. MetaNetX MNXR27667.
- 9-methyl-3-hydroxy-decanoyl-ACP => 9-methyl-trans-dec-2-enoyl-ACP + H2O in the cytosol. 9-methyl-3-hydroxy-decanoyl-ACP hydro-lyase (EC 4.2.1.59), encoded by 657314.3.peg.65. MetaNetX MNXR27668.
- H+ + Hexanoyl-ACP (n-C6:0ACP) + Malonyl-[acyl-carrier protein] => 3-Oxooctanoyl-[acyl-carrier protein] + acyl carrier protein + CO2 in the cytosol. 3-oxoacyl-[acyl-carrier-protein] synthase (n-C8:0) (EC 2.3.1.41), encoded by 657314.3.peg.57 and 657314.3.peg.63. MetaNetX MNXR81386.
- 3-Oxooctanoyl-[acyl-carrier protein] + H+ + NADPH <=> (R)-3-Hydroxyoctanoyl-[acyl-carrier protein] + NADP+ in the cytosol. 3-oxoacyl-[acyl-carrier-protein] reductase (n-C8:0) (EC 1.1.1.100), encoded by 657314.3.peg.3182 or 657314.3.peg.3301 or 657314.3.peg.3316 or 657314.3.peg.507 or 657314.3.peg.62. MetaNetX MNXR68191.
- (R)-3-Hydroxyoctanoyl-[acyl-carrier protein] => H2O + trans-Oct-2-enoyl-[acyl-carrier protein] in the cytosol. 3-hydroxyacyl-[acyl-carrier-protein] dehydratase (n-C8:0) (EC 4.2.1.59), encoded by 657314.3.peg.65. MetaNetX MNXR68178.
- 8-methyl-decanoyl-ACP + H+ + Malonyl-[acyl-carrier protein] => 10-methyl-3-oxo-dodecanoyl-ACP + acyl carrier protein + CO2 in the cytosol. 8-methyl-decanoyl-ACPmalonyl-[acyl-carrier-protein] C-acyltransferase (decarboxylating) (EC 2.3.1.41), encoded by 657314.3.peg.57 and 657314.3.peg.63. MetaNetX MNXR47557.
- 10-methyl-3-oxo-dodecanoyl-ACP + H+ + NADPH <=> 10-methyl-3-hydroxy-dodecanoyl-ACP + NADP+ in the cytosol. 10-methyl-3-oxo-dodecanoyl-ACPNADP+ oxidoreductase (EC 1.1.1.100), encoded by 657314.3.peg.3182 or 657314.3.peg.3301 or 657314.3.peg.3316 or 657314.3.peg.507 or 657314.3.peg.62. MetaNetX MNXR27646.
- 10-methyl-3-hydroxy-dodecanoyl-ACP => 10-methyl-trans-dodec-2-enoyl-ACP + H2O in the cytosol. 10-methyl-3-hydroxy-dodecanoyl-ACP hydro-lyase (EC 4.2.1.59), encoded by 657314.3.peg.65. MetaNetX MNXR27647.
- 8-methyl-nonanoyl-ACP + H+ + Malonyl-[acyl-carrier protein] => 10-methyl-3-oxo-undecanoyl-ACP + acyl carrier protein + CO2 in the cytosol. 8-methyl-nonanoyl-ACPmalonyl-[acyl-carrier-protein] C-acyltransferase (decarboxylating) (EC 2.3.1.41), encoded by 657314.3.peg.57 and 657314.3.peg.63. MetaNetX MNXR47571.
- 10-methyl-3-oxo-undecanoyl-ACP + H+ + NADPH <=> 10-methyl-3-hydroxy-undecanoyl-ACP + NADP+ in the cytosol. 10-methyl-3-oxo-undecanoyl-ACPNADP+ oxidoreductase (EC 1.1.1.100), encoded by 657314.3.peg.3182 or 657314.3.peg.3301 or 657314.3.peg.3316 or 657314.3.peg.507 or 657314.3.peg.62. MetaNetX MNXR27696.
- 10-methyl-3-hydroxy-undecanoyl-ACP => 10-methyl-trans-undec-2-enoyl-ACP + H2O in the cytosol. 10-methyl-3-hydroxy-undecanoyl-ACP hydro-lyase (EC 4.2.1.59), encoded by 657314.3.peg.65. MetaNetX MNXR27697.
- 9-methyl-decanoyl-ACP + H+ + Malonyl-[acyl-carrier protein] => 11-methyl-3-oxo-dodecanoyl-ACP + acyl carrier protein + CO2 in the cytosol. 9-methyl-decanoyl-ACPmalonyl-[acyl-carrier-protein] C-acyltransferase (decarboxylating) (EC 2.3.1.41), encoded by 657314.3.peg.57 and 657314.3.peg.63. MetaNetX MNXR47564.
- 11-methyl-3-oxo-dodecanoyl-ACP + H+ + NADPH <=> 11-methyl-3-hydroxy-dodecanoyl-ACP + NADP+ in the cytosol. 11-methyl-3-oxo-dodecanoyl-ACPNADP+ oxidoreductase (EC 1.1.1.100), encoded by 657314.3.peg.3182 or 657314.3.peg.3301 or 657314.3.peg.3316 or 657314.3.peg.507 or 657314.3.peg.62. MetaNetX MNXR27671.
- 11-methyl-3-hydroxy-dodecanoyl-ACP => 11-methyl-trans-dodec-2-enoyl-ACP + H2O in the cytosol. 11-methyl-3-hydroxy-dodecanoyl-ACP hydro-lyase (EC 4.2.1.59), encoded by 657314.3.peg.65. MetaNetX MNXR27672.
- ATP + CoA + tetradecanoate (n-C14:0) <=> AMP + Diphosphate + Tetradecanoyl-CoA (n-C14:0CoA) in the cytosol. fatty-acid--CoA ligase (tetradecanoate), encoded by 657314.3.peg.2706 or 657314.3.peg.2991 or 657314.3.peg.3289 or 657314.3.peg.3318. MetaNetX MNXR99145.
- ATP + CoA + Hexadecanoate (n-C16:0) => AMP + Palmitoyl-CoA (n-C16:0CoA) + Diphosphate in the cytosol. C160 Fatty Acid Activation (EC 6.2.1.3), encoded by 657314.3.peg.2706 or 657314.3.peg.2991 or 657314.3.peg.3289 or 657314.3.peg.3318.
- ATP + CoA + Hexadecenoate (n-C16:1) <=> AMP + Hexadecenoyl-CoA (n-C16:1CoA) + Diphosphate in the cytosol. Fatty-Acid- Coenzyme A Ligase (Hexadecenoate), encoded by 657314.3.peg.2706 or 657314.3.peg.2991 or 657314.3.peg.3289 or 657314.3.peg.3318. MetaNetX MNXR99156.
- ATP + CoA + octadecanoate (n-C18:0) => AMP + Diphosphate + Stearoyl-CoA (n-C18:0CoA) in the cytosol. C180 Fatty Acid Activation (EC 6.2.1.3), encoded by 657314.3.peg.2706 or 657314.3.peg.2991 or 657314.3.peg.3289 or 657314.3.peg.3318.
- ATP + CoA + octadecenoate (n-C18:1) => AMP + Octadecenoyl-CoA (n-C18:1CoA) + Diphosphate in the cytosol. C181 Fatty Acid Activation (EC 6.2.1.3), encoded by 657314.3.peg.2706 or 657314.3.peg.2991 or 657314.3.peg.3289 or 657314.3.peg.3318.
- ATP + CoA + Fatty acid (Anteiso-C15:0) <=> fa4coa,Anteiso-C15:0 CoA Anteisopentadecanoyl-CoA + AMP + Diphosphate in the cytosol. fatty-acid--CoA ligase (ANTEISO15) (EC 6.2.1.3), encoded by 657314.3.peg.2706 or 657314.3.peg.2991 or 657314.3.peg.3289 or 657314.3.peg.3318. MetaNetX MNXR27602.
- ATP + CoA + Fatty acid (Anteiso-C17:0) <=> fa12coa,Anteiso-C17:0 CoA Anteisoheptadecanoyl-CoA + AMP + Diphosphate in the cytosol. fatty-acid--CoA ligase (ANTEISO17) (EC 6.2.1.3), encoded by 657314.3.peg.2706 or 657314.3.peg.2991 or 657314.3.peg.3289 or 657314.3.peg.3318. MetaNetX MNXR27605.
- ATP + CoA + Fatty acid (Iso-C14:0) <=> AMP + fa1coa,Iso-C14:0 CoA Isotetradecanoyl-CoA + Diphosphate in the cytosol. fatty-acid--CoA ligase (ISO14) (EC 6.2.1.3), encoded by 657314.3.peg.2706 or 657314.3.peg.2991 or 657314.3.peg.3289 or 657314.3.peg.3318. MetaNetX MNXR27601.
- ATP + CoA + Fatty acid (Iso-C15:0) <=> AMP + fa3coa,Iso-C15:0 CoA Isopentadecanoyl-CoA + Diphosphate in the cytosol. fatty-acid--CoA ligase (ISO15) (EC 6.2.1.3), encoded by 657314.3.peg.2706 or 657314.3.peg.2991 or 657314.3.peg.3289 or 657314.3.peg.3318. MetaNetX MNXR27603.
- ATP + CoA + Fatty acid (iso-C16:0) <=> AMP + fa6coa,Iso-C16:0 CoA Isohexadecanoyl-CoA + Diphosphate in the cytosol. fatty-acid--CoA ligase (ISO16) (EC 6.2.1.3), encoded by 657314.3.peg.2706 or 657314.3.peg.2991 or 657314.3.peg.3289 or 657314.3.peg.3318. MetaNetX MNXR27604.
- ATP + CoA + Fatty acid (Iso-C17:0) <=> AMP + fa11coa, Iso-C17:0 CoA Isoheptadecanoyl-CoA + Diphosphate in the cytosol. fatty-acid--CoA ligase (ISO17) (EC 6.2.1.3), encoded by 657314.3.peg.2706 or 657314.3.peg.2991 or 657314.3.peg.3289 or 657314.3.peg.3318. MetaNetX MNXR27606.
- Acetyl-ACP + H+ + Malonyl-[acyl-carrier protein] => acyl carrier protein + Acetoacetyl-ACP + CO2 in the cytosol. beta-ketoacyl-ACP synthase (EC 2.3.1.41), encoded by 657314.3.peg.57 and 657314.3.peg.63. MetaNetX MNXR83172.
- Acetoacetyl-ACP + H+ + NADPH <=> (3R)-3-Hydroxyacyl-[acyl-carrier protein] + NADP+ in the cytosol. 3-oxoacyl-[acyl-carrier-protein] reductase (n-C4:0) (EC 1.1.1.100), encoded by 657314.3.peg.3182 or 657314.3.peg.3301 or 657314.3.peg.3316 or 657314.3.peg.507 or 657314.3.peg.62. MetaNetX MNXR74285.
- (3R)-3-Hydroxyacyl-[acyl-carrier protein] => But-2-enoyl-[acyl-carrier protein] + H2O in the cytosol. 3-hydroxyacyl-[acyl-carrier-protein] dehydratase (n-C4:0) (EC 4.2.1.59), encoded by 657314.3.peg.65. MetaNetX MNXR71008.

Genes: 657314.3.peg.65, 657314.3.peg.3182, 657314.3.peg.3301, 657314.3.peg.3316, 657314.3.peg.507, 657314.3.peg.62, 657314.3.peg.57, 657314.3.peg.63, 657314.3.peg.2706, 657314.3.peg.2991, 657314.3.peg.3289, 657314.3.peg.3318

Subsystem: Fatty acid synthesis